Cardiolipin Biosynthesis CL(a-13:0/i-14:0/i-22:0/a-15:0) (SMP0046188, PW047094)

Organism: Homo sapiens
Category: Disease

Description:
Cardiolipin (CL) is an important component of the inner mitochondrial membrane where it constitutes about 20% of the total lipid composition. It is essential for the optimal function of numerous enzymes that are involved in mitochondrial energy metabolism. (Wikipedia) Cardiolipin biosynthesis occurs mainly in the mitochondria, but there also exists an alternative synthesis route for CDP-diacylglycerol that takes place in the endoplasmic reticulum. This second route may supplement this pathway. All membrane-localized enzymes are coloured dark green in the image. First, dihydroxyacetone phosphate (or glycerone phosphate) from glycolysis is used by the cytosolic enzyme glycerol-3-phosphate dehydrogenase [NAD(+)] to synthesize sn-glycerol 3-phosphate. Second, the mitochondrial outer membrane enzyme glycerol-3-phosphate acyltransferase esterifies an acyl-group to the sn-1 position of sn-glycerol 3-phosphate to form 1-acyl-sn-glycerol 3-phosphate (lysophosphatidic acid or LPA). Third, the enzyme 1-acyl-sn-glycerol-3-phosphate acyltransferase converts LPA into phosphatidic acid (PA or 1,2-diacyl-sn-glycerol 3-phosphate) by esterifying an acyl-group to the sn-2 position of the glycerol backbone. PA is then transferred to the inner mitochondrial membrane to continue cardiolipin synthesis. Fourth, magnesium-dependent phosphatidate cytidylyltransferase catalyzes the conversion of PA into CDP-diacylglycerol. Fifth, CDP-diacylglycerol--glycerol-3-phosphate 3-phosphatidyltransferase synthesizes phosphatidylglycerophosphate (PGP). Sixth, phosphatidylglycerophosphatase and protein-tyrosine phosphatase dephosphorylates PGP to form phosphatidylglycerol (PG). Last, cardiolipin synthase catalyzes the synthesis of cardiolipin by transferring a phosphatidyl group from a second CDP-diacylglycerol to PG. It requires a divalent metal cation cofactor. Newly synthesized cardiolipins undergo remodeling, a process carried out by the enzyme tafazzin. A mutated tafazzin gene disrupts this post-synthetic remodeling and causes Barth syndrome (BTHS), an X-linked human disease (PMID: 16973164). BTHS patients seem to lack acyl specificity and consequently, many potential cardiolipin species can exist (PMID: 16226238).

Steps:
1. NADH + Dihydroxyacetone phosphate + Hydrogen Ion => NAD + Glycerol 3-phosphate; catalyst: Glycerol-3-phosphate dehydrogenase [NAD(+)], cytoplasmic (GPD1)
2. Anteisotridecanoyl-CoA + Glycerol 3-phosphate => Coenzyme A + LPA(a-13:0/0:0); catalyst: Glycerol-3-phosphate acyltransferase 1, mitochondrial (GPAM)
3. LPA(a-13:0/0:0) + Isotetradecanoyl-CoA => Coenzyme A + PA(a-13:0/i-14:0); catalyst: 1-acyl-sn-glycerol-3-phosphate acyltransferase epsilon (AGPAT5)
4. Cytidine triphosphate + PA(a-13:0/i-14:0) => CDP-DG(a-13:0/i-14:0) + Pyrophosphate; catalyst: Phosphatidate cytidylyltransferase 2 (CDS2); EC 2.7.7.41
5. CDP-DG(a-13:0/i-14:0) + Glycerol 3-phosphate => Cytidine monophosphate + PGP(a-13:0/i-14:0); catalyst: CDP-diacylglycerol--glycerol-3-phosphate 3-phosphatidyltransferase, mitochondrial (PGS1); EC 2.7.8.5
6. Water + PGP(a-13:0/i-14:0) => PG(a-13:0/i-14:0) + Phosphate; catalyst: Phosphatidylglycerophosphatase and protein-tyrosine phosphatase 1 (PTPMT1)
7. CDP-DG(i-22:0/a-15:0) + PG(a-13:0/i-14:0) => Cytidine monophosphate + CL(a-13:0/i-14:0/i-22:0/a-15:0); catalyst: Cardiolipin synthase (CRLS1)

Linked pathways:
Glycolysis via Dihydroxyacetone phosphate

Proteins:
Phosphatidate cytidylyltransferase 2 (CDS2, O95674); Cardiolipin synthase (CRLS1, Q9UJA2); CDP-diacylglycerol--glycerol-3-phosphate 3-phosphatidyltransferase, mitochondrial (PGS1, Q32NB8); Glycerol-3-phosphate acyltransferase 1, mitochondrial (GPAM, Q9HCL2); Glycerol-3-phosphate dehydrogenase [NAD(+)], cytoplasmic (GPD1, P21695); Phosphatidylglycerophosphatase and protein-tyrosine phosphatase 1 (PTPMT1, Q8WUK0); 1-acyl-sn-glycerol-3-phosphate acyltransferase epsilon (AGPAT5, Q9NUQ2)

Metabolites:
Anteisotridecanoyl-CoA; CDP-DG(a-13:0/i-14:0); CDP-DG(i-22:0/a-15:0); CL(a-13:0/i-14:0/i-22:0/a-15:0); Coenzyme A; Cytidine monophosphate; Cytidine triphosphate; Dihydroxyacetone phosphate; Glycerol 3-phosphate; Hydrogen Ion; Isotetradecanoyl-CoA; LPA(a-13:0/0:0); NAD; NADH; PA(a-13:0/i-14:0); PG(a-13:0/i-14:0); PGP(a-13:0/i-14:0); Phosphate; Pyrophosphate; Water

References:
PMID 16678169, PMID 21173190, PMID 22409430, PMID 18238778, PMID 16460752, PMID 24549054, PMID 7772607, PMID 14702039, PMID 17974005